bin_58_operams (gzampieri/coco_paper): Murein Recycling
Organism: an organism or community that the file does not name
24 reactions and 10 genes.
The model file names no subsystems; reactions are grouped by the subsystem or pathway that their identifiers have in BiGG, VMH, KEGG or MetaCyc, so a group may be only a fragment of its pathway.

reaction | equation | compartment | EC | gene rule | PMID
ALAALAD: D-alanine-D-alanine dipeptidase | D-Alanyl-D-alanine + H2O -> 2 D-Alanine | cytosol | 3.4.13.22 | bin_58_operams__4_27 | -
MDDEP4pp: Murein D,D-endopeptidase (murein4px4px4p) (periplasm) | H2O + Three disacharide linked murein units (tetrapeptide crosslinked tetrapeptide (A2pm->D-ala) & tetrapeptide corsslinked tetrapeptide (A2pm->D-ala)) (middle of chain) -> Three disacharide linked murein units (tetrapeptide crosslinked tetrapeptide (A2pm->D-ala), one uncrosslinked tetrapaptide) (middle of chain) | periplasm | - | - | -
MLTGY4pp: Murein lytic transglycosylase (murein4px4p4p) (periplasm) | Three disacharide linked murein units (tetrapeptide crosslinked tetrapeptide (A2pm->D-ala), one uncrosslinked tetrapaptide) (middle of chain) -> N-Acetyl-D-glucosamine(anhydrous)N-Acetylmuramyl-tetrapeptide + Two disacharide linked murein units, tetrapeptide corsslinked tetrapeptide (A2pm->D-ala) (middle of chain) | periplasm | - | - | -
AGM4PApp: N-Acetyl-D-glucosamine(anhydrous)N-Acetylmuramyl-tetrapeptide amidase (periplasm) | N-Acetyl-D-glucosamine(anhydrous)N-Acetylmuramyl-tetrapeptide + H2O -> L-alanine-D-glutamate-meso-2,6-diaminoheptanedioate-D-alanine + N-Acetyl-D-glucosamine(anhydrous)N-Acetylmuramic acid | periplasm | - | bin_58_operams__6_53 | -
4PEPTabcpp: Tetrapeptide (LalaDgluMdapDala) transport via ABC system (periplasm) | ATP [cytosol] + H2O [cytosol] + L-alanine-D-glutamate-meso-2,6-diaminoheptanedioate-D-alanine [periplasm] -> L-alanine-D-glutamate-meso-2,6-diaminoheptanedioate-D-alanine [cytosol] + ADP [cytosol] + H+ [cytosol] + Phosphate [cytosol] | several | - | (bin_58_operams__16_14 and bin_58_operams__1_67) or (bin_58_operams__16_14 and bin_58_operams__16_34 and bin_58_operams__1_67) | -
4PCP: Tetrapeptide L,D-carboxypeptidase | L-alanine-D-glutamate-meso-2,6-diaminoheptanedioate-D-alanine + H2O -> L-alanine-D-glutamate-meso-2,6-diaminoheptanedioate + D-Alanine | cytosol | - | bin_58_operams__12_42 | -
UM3PL: UDP-N-acetylmuramate:L-alanyl-gamma-D-glutamyl-meso-diaminopimelate ligase | L-alanine-D-glutamate-meso-2,6-diaminoheptanedioate + ATP + UDP-N-acetylmuramate -> ADP + H+ + Phosphate + UDP-N-acetylmuramoyl-L-alanyl-D-gamma-glutamyl-meso-2,6-diaminopimelate | cytosol | - | - | -
AGM4Pt2pp: GlcNAc-anhMurNAc tetrapeptide transport in via proton symport (periplasm) | N-Acetyl-D-glucosamine(anhydrous)N-Acetylmuramyl-tetrapeptide [periplasm] + H+ [periplasm] -> N-Acetyl-D-glucosamine(anhydrous)N-Acetylmuramyl-tetrapeptide [cytosol] + H+ [cytosol] | several | - | - | -
AGM4PA: N-Acetyl-D-glucosamine(anhydrous)N-Acetylmuramyl-tetrapeptide amidase | N-Acetyl-D-glucosamine(anhydrous)N-Acetylmuramyl-tetrapeptide + H2O -> L-alanine-D-glutamate-meso-2,6-diaminoheptanedioate-D-alanine + N-Acetyl-D-glucosamine(anhydrous)N-Acetylmuramic acid | cytosol | - | bin_58_operams__6_53 | -
AGMH: N-Acetyl-D-glucosamine(anhydrous)N-Acetylmuramyl beta -1,4-N-acetylglucosaminidase | N-Acetyl-D-glucosamine(anhydrous)N-Acetylmuramic acid + H2O -> N-Acetyl-D-glucosamine + 1,6-anhydrous-N-Acetylmuramate | cytosol | - | - | -
ACGAMK: N-acetylglucosamine kinase | N-Acetyl-D-glucosamine + ATP -> N-Acetyl-D-glucosamine 6-phosphate + ADP + H+ | cytosol | 2.7.1.59 | - | -
ANHMK: 1,6-anhydrous-N-Acetylmuramate kinase | 1,6-anhydrous-N-Acetylmuramate + ATP + H2O -> N-acetylmuramate 6-phosphate + ADP + H+ | cytosol | - | bin_58_operams__5_57 | -
AGM4PCP: N-Acetyl-D-glucosamine(anhydrous)N-Acetylmuramyl-tetrapeptide L,D-carboxypeptidase | N-Acetyl-D-glucosamine(anhydrous)N-Acetylmuramyl-tetrapeptide + H2O -> D-Alanine + N-Acetyl-D-glucosamine(anhydrous)N-Acetylmuramyl-tripeptide | cytosol | - | bin_58_operams__12_42 | -
AGM3PA: N-Acetyl-D-glucosamine(anhydrous)N-Acetylmuramyl-tripeptide amidase | N-Acetyl-D-glucosamine(anhydrous)N-Acetylmuramyl-tripeptide + H2O -> L-alanine-D-glutamate-meso-2,6-diaminoheptanedioate + N-Acetyl-D-glucosamine(anhydrous)N-Acetylmuramic acid | cytosol | - | bin_58_operams__6_53 | -
AGM4PH: N-Acetyl-D-glucosamine(anhydrous)N-Acetylmuramyl-tetrapeptide beta -1,4-N-acetylglucosaminidase | N-Acetyl-D-glucosamine(anhydrous)N-Acetylmuramyl-tetrapeptide + H2O -> N-Acetyl-D-glucosamine + 1,6-anhydrous-N-Acetylmuramyl-tetrapeptide | cytosol | - | - | -
AM4PA: Anhydrous-N-Acetylmuramyl-tetrapeptide amidase | 1,6-anhydrous-N-Acetylmuramyl-tetrapeptide + H2O -> L-alanine-D-glutamate-meso-2,6-diaminoheptanedioate-D-alanine + 1,6-anhydrous-N-Acetylmuramate | cytosol | - | bin_58_operams__6_53 | -
AM4PCP: Anhydrous-N-Acetylmuramyl-tetrapeptide L,D-carboxypeptidase | 1,6-anhydrous-N-Acetylmuramyl-tetrapeptide + H2O -> D-Alanine + 1,6-anhydrous-N-Acetylmuramyl-tripeptide | cytosol | - | bin_58_operams__12_42 | -
AM3PA: Anhydrous-N-Acetylmuramyl-tripeptide amidase | 1,6-anhydrous-N-Acetylmuramyl-tripeptide + H2O -> L-alanine-D-glutamate-meso-2,6-diaminoheptanedioate + 1,6-anhydrous-N-Acetylmuramate | cytosol | - | bin_58_operams__6_53 | -
MDDEP1pp: Murein D,D-endopeptidase (murein4px4p) (periplasm) | H2O + Two disacharide linked murein units, tetrapeptide corsslinked tetrapeptide (A2pm->D-ala) (middle of chain) -> Two linked disacharide tetrapeptide murein units (uncrosslinked, middle of chain) | periplasm | - | - | -
MLTGY1pp: Murein lytic transglycosylase (murein4p4p) (periplasm) | Two linked disacharide tetrapeptide murein units (uncrosslinked, middle of chain) -> 2 N-Acetyl-D-glucosamine(anhydrous)N-Acetylmuramyl-tetrapeptide | periplasm | - | - | -
MLDEP2pp: Murein L,D-endopeptidase (murein5px3p) (periplasm) | H2O + Two disacharide linked murein units, pentapeptide corsslinked tripeptide (A2pm->A2pm) (middle of chain) -> Two linked disacharide pentapeptide and tripeptide murein units (uncrosslinked, middle of chain) | periplasm | - | bin_58_operams__12_28 or bin_58_operams__15_34 or bin_58_operams__54_3 | -
MLTGY2pp: Murein lytic transglycosylase (murein4p3p) (periplasm) | Two linked disacharide tetrapeptide and tripeptide murein units (uncrosslinked, middle of chain) -> N-Acetyl-D-glucosamine(anhydrous)N-Acetylmuramyl-tripeptide + N-Acetyl-D-glucosamine(anhydrous)N-Acetylmuramyl-tetrapeptide | periplasm | - | - | -
AGM3PApp: N-Acetyl-D-glucosamine(anhydrous)N-Acetylmuramyl-tripeptide amidase (periplasm) | N-Acetyl-D-glucosamine(anhydrous)N-Acetylmuramyl-tripeptide + H2O -> L-alanine-D-glutamate-meso-2,6-diaminoheptanedioate + N-Acetyl-D-glucosamine(anhydrous)N-Acetylmuramic acid | periplasm | - | bin_58_operams__6_53 | -
3PEPTabcpp: Tripeptide (LalaDgluMdap) transport via ABC system (periplasm) | ATP [cytosol] + H2O [cytosol] + L-alanine-D-glutamate-meso-2,6-diaminoheptanedioate [periplasm] -> L-alanine-D-glutamate-meso-2,6-diaminoheptanedioate [cytosol] + ADP [cytosol] + H+ [cytosol] + Phosphate [cytosol] | several | - | (bin_58_operams__16_14 and bin_58_operams__1_67) or (bin_58_operams__16_14 and bin_58_operams__16_34 and bin_58_operams__1_67) | -